De Novo Triacylglycerol Biosynthesis TG(15:0/22:4(7Z,10Z,13Z,16Z)/22:5(7Z,10Z,13Z,16Z,19Z)) (SMP0089115, PW090134)

Organism: Rattus norvegicus
Category: Metabolic

Summary
A triglyceride (TG, triacylglycerol, TAG, or triacylglyceride) is an ester derived from glycerol and three fatty acids. Triglycerides are the main constituents of body fat in humans and other animals, as well as vegetable fat. They are also present in the blood to enable the bidirectional transference of adipose fat and blood glucose from the liver, and are a major component of human skin oils (Wikipedia). De novo biosynthesis of triglycerides is also known as the phosphatidic acid pathway, and it is mainly associated with the liver and adipose tissue. All membrane-localized enzymes are coloured dark green in the image. First, dihydroxyacetone phosphate (or glycerone phosphate) from glycolysis is used by the cytosolic enzyme glycerol-3-phosphate dehydrogenase [NAD(+)] to synthesize sn-glycerol 3-phosphate. Second, the mitochondrial outer membrane enzyme glycerol-3-phosphate acyltransferase esterifies an acyl-group to the sn-1 position of sn-glycerol 3-phosphate to form 1-acyl-sn-glycerol 3-phosphate (lysophosphatidic acid or LPA). The next three steps are localized to the endoplasmic reticulum membrane. The enzyme 1-acyl-sn-glycerol-3-phosphate acyltransferase converts LPA into phosphatidic acid (1,2-diacyl-sn-glycerol 3-phosphate) by esterifying an acyl-group to the sn-2 position of the glycerol backbone. Next, magnesium-dependent phosphatidate phosphatase catalyzes the conversion of phosphatidic acid into diacylglycerol. Last, the enzyme diacylglycerol O-acyltransferase synthesizes triacylglycerol from diacylglycerol and a fatty acyl-CoA.

Proteins
Glycerol-3-phosphate dehydrogenase [NAD(+)] (Gpd1l, D3ZAP9); Glycerol-3-phosphate acyltransferase 2, mitochondrial (Gpat2, D3ZI76); 1-acylglycerol-3-phosphate O-acyltransferase 1; Lipin 2; Diacylglycerol O-acyltransferase 1 (Dgat1, Q9ERM3)

Metabolites
Adrenoyl-CoA; Clupanodonoyl-CoA; Coenzyme A; DG(15:0/22:4(7Z,10Z,13Z,16Z)/0:0); Dihydroxyacetone phosphate; Glycerol 3-phosphate; Hydrogen Ion; LPA(15:0/0:0); NAD; NADH; PA(15:0/22:4(7Z,10Z,13Z,16Z)); Pentadecanoyl-CoA; Phosphate; TG(15:0/22:4(7Z,10Z,13Z,16Z)/22:5(7Z,10Z,13Z,16Z,19Z)); Water

Steps
1. NADH + Dihydroxyacetone phosphate + Hydrogen Ion => NAD + Glycerol 3-phosphate; enzyme: Glycerol-3-phosphate dehydrogenase [NAD(+)], cytoplasmic (Gpd1l)
2. Pentadecanoyl-CoA + Glycerol 3-phosphate => Coenzyme A + LPA(15:0/0:0); enzyme: Glycerol-3-phosphate acyltransferase 2, mitochondrial (Gpat2)
3. Transport: LPA(15:0/0:0) [Mitochondrial Outer Membrane] => LPA(15:0/0:0) [Endoplasmic Reticulum Membrane]
4. LPA(15:0/0:0) + Adrenoyl-CoA => Coenzyme A + PA(15:0/22:4(7Z,10Z,13Z,16Z)); enzyme: 1-acylglycerol-3-phosphate O-acyltransferase 1
5. PA(15:0/22:4(7Z,10Z,13Z,16Z)) + Water => DG(15:0/22:4(7Z,10Z,13Z,16Z)/0:0) + Phosphate; enzyme: Lipin 2
6. Clupanodonoyl-CoA + DG(15:0/22:4(7Z,10Z,13Z,16Z)/0:0) => Coenzyme A + TG(15:0/22:4(7Z,10Z,13Z,16Z)/22:5(7Z,10Z,13Z,16Z,19Z)); enzyme: Diacylglycerol O-acyltransferase (Dgat1)

Linked pathways
Glycolysis via Dihydroxyacetone phosphate